fatty acid beta-oxidation II (peroxisome) in Enterobacter cloacae UCI 24
Subsystem of 1400147.3 (emmamglass/ProbioticsAndWomensHealth), a genome-scale metabolic model of Enterobacter cloacae UCI 24. It holds 3 reactions and 2 genes.
The model file names no subsystems; reactions are grouped by the subsystem or pathway that their identifiers have in BiGG, VMH, KEGG or MetaCyc, so a group may be only a fragment of its pathway.
The model names genes by KEGG entries, such as ecln:ECNIH4_18410. These are probably homologs, not this organism's own genes.

1. Acyl-Coa Oxidase (rxn35692_c), EC 1.3.3.6
   Myristoyl-CoA + O2 => (2E)-Tetradecenoyl-CoA + H2O2  (cytosol)
   Genes: ecln:ECNIH4_18410 or rop:ROP_26640

2. Acyl-Coa Oxidase (rxn35691_c), EC 1.3.3.6
   Palmitoyl-CoA + O2 => (2E)-Hexadecenoyl-CoA + H2O2  (cytosol)
   Genes: ecln:ECNIH4_18410 or rop:ROP_26640

3. Acyl-Coa Oxidase (rxn35693_c), EC 1.3.3.6
   Hexanoyl-CoA + O2 => (2E)-Hexenoyl-CoA + H2O2  (cytosol)
   Genes: ecln:ECNIH4_18410 or rop:ROP_26640